A KEGG organism pathway
Organism: Legionella pneumophila Paris (serogroup 1) (Prokaryotes > Bacteria > other Gammaproteobacteria > Legionella)
Projected from a reference pathway through KEGG orthologs, so not all of it need apply to this organism.

Reaction sequence 1
1. ADP => dADP. dADP + Thioredoxin disulfide + H2O <=> Thioredoxin + ADP (R02017, EC 1.17.4.1). Catalysed by ribonucleoside-diphosphate reductase alpha chain: rir1 (lpp1738); ribonucleoside-diphosphate reductase beta chain: rir2 (lpp1739).
2. dADP <=> dATP. ATP + dADP <=> ADP + dATP (R01137, EC 2.7.4.6). Catalysed by nucleoside-diphosphate kinase: ndk (lpp1505).
3. New starting compound: GDP => dGDP. dGDP + Thioredoxin disulfide + H2O <=> GDP + Thioredoxin (R02019, EC 1.17.4.1). Catalysed by ribonucleoside-diphosphate reductase alpha chain: rir1; ribonucleoside-diphosphate reductase beta chain: rir2.
4. dGDP <=> dGTP. ATP + dGDP <=> ADP + dGTP (R01857, EC 2.7.4.6). Catalysed by nucleoside-diphosphate kinase: ndk.
5. New starting compound: CDP => dCDP. dCDP + Thioredoxin disulfide + H2O <=> Thioredoxin + CDP (R02024, EC 1.17.4.1). Catalysed by ribonucleoside-diphosphate reductase alpha chain: rir1; ribonucleoside-diphosphate reductase beta chain: rir2.
6. dCDP <=> dCTP. ATP + dCDP <=> ADP + dCTP (R02326, EC 2.7.4.6). Catalysed by nucleoside-diphosphate kinase: ndk.
7. New starting compound: UDP <=> dUDP. dUDP + Thioredoxin disulfide + H2O <=> Thioredoxin + UDP (R02018, EC 1.17.4.1). Catalysed by ribonucleoside-diphosphate reductase alpha chain: rir1; ribonucleoside-diphosphate reductase beta chain: rir2.
8. dUDP <=> dUTP. ATP + dUDP <=> ADP + dUTP (R02331, EC 2.7.4.6). Catalysed by nucleoside-diphosphate kinase: ndk.

Reaction sequence 2
1. UDP <=> dUDP. Reaction R02018 (rir1, rir2), as in step 7 of reaction sequence 1.
2. dUDP <=> dUTP. Reaction R02331 (ndk), as in step 8 of reaction sequence 1.
3. dUTP => dUMP. dUTP + H2O <=> dUMP + Diphosphate (R02100, EC 3.6.1.23). Catalysed by dUTP diphosphatase: dut (lpp2551).
4. dUMP => dTMP. dUMP + 5,10-Methylenetetrahydrofolate <=> Dihydrofolate + dTMP (R02101, EC 2.1.1.45). Catalysed by thymidylate synthase: thyA (lpp2927).
5. dTMP => dTDP. ATP + dTMP <=> ADP + dTDP (R02094, EC 2.7.4.9). Catalysed by dTMP kinase: tmk (lpp1354).
6. dTDP <=> dTTP. ATP + dTDP <=> ADP + dTTP (R02093, EC 2.7.4.6). Catalysed by nucleoside-diphosphate kinase: ndk.

Reaction sequence 3
1. IMP => Xanthosine 5'-phosphate. IMP + NAD+ + H2O <=> Xanthosine 5'-phosphate + NADH + H+ (R01130, EC 1.1.1.205). Catalysed by IMP dehydrogenase: guaB (lpp1688), lpp2902.
2. Xanthosine 5'-phosphate => GMP. ATP + Xanthosine 5'-phosphate + Ammonia <=> AMP + Diphosphate + GMP (R01230, EC 6.3.5.2). Catalysed by GMP synthase (glutamine-hydrolysing): guaA (lpp1687), lpp2859. Alternatively: ATP + Xanthosine 5'-phosphate + L-Glutamine + H2O <=> AMP + Diphosphate + GMP + L-Glutamate (R01231, EC 6.3.5.2). Catalysed by GMP synthase (glutamine-hydrolysing): guaA, lpp2859.
3. GMP <=> GDP. ATP + GMP <=> ADP + GDP (R00332, EC 2.7.4.8). Catalysed by guanylate kinase: gmk (lpp1992).
4. GDP <=> GTP. ATP + GDP <=> ADP + GTP (R00330, EC 2.7.4.6). Catalysed by nucleoside-diphosphate kinase: ndk.

Reaction sequence 4
1. UMP <=> UDP. ATP + UMP <=> ADP + UDP (R00158, EC 2.7.4.22). Catalysed by uridylate kinase: pyrH (lpp1677).
2. UDP <=> UTP. ATP + UDP <=> ADP + UTP (R00156, EC 2.7.4.6). Catalysed by nucleoside-diphosphate kinase: ndk.
3. UTP => CTP. ATP + UTP + Ammonia <=> ADP + Orthophosphate + CTP (R00571, EC 6.3.4.2). Catalysed by CTP synthase: pyrG (lpp1184). Alternatively: ATP + UTP + L-Glutamine + H2O <=> ADP + Orthophosphate + CTP + L-Glutamate (R00573, EC 6.3.4.2). Catalysed by CTP synthase: pyrG.
4. CTP <=> CDP. ATP + CDP <=> ADP + CTP (R00570, EC 2.7.4.6). Catalysed by nucleoside-diphosphate kinase: ndk.

Reaction sequence 5
1. IMP => N6-(1,2-Dicarboxyethyl)-AMP. GTP + IMP + L-Aspartate <=> GDP + Orthophosphate + N6-(1,2-Dicarboxyethyl)-AMP (R01135, EC 6.3.4.4). Catalysed by adenylosuccinate synthase: purA (lpp0550).
2. N6-(1,2-Dicarboxyethyl)-AMP => AMP. N6-(1,2-Dicarboxyethyl)-AMP <=> Fumarate + AMP (R01083, EC 4.3.2.2). Catalysed by adenylosuccinate lyase: purB (lpp0863).
3. AMP <=> ADP. ATP + AMP <=> 2 ADP (R00127, EC 2.7.4.3). Catalysed by adenylate kinase: adk (lpp1366).
4. ADP <=> ATP. ATP + NDP <=> ADP + Nucleoside triphosphate (R00331, EC 2.7.4.6). Catalysed by nucleoside-diphosphate kinase: ndk.

Reaction sequence 6 (genes listed for only part of it)
1. AMP => IMP. Reaction R00181. No gene is listed for this step.
2. IMP => Inosine. IMP + H2O <=> Inosine + Orthophosphate (R01126, EC 3.1.3.5). Catalysed by 5'-nucleotidase: lpp2731; 5'/3'-nucleotidase: surE (lpp1245).
3. From the substrate of step 1: AMP => Adenosine. AMP + H2O <=> Adenosine + Orthophosphate (R00183, EC 3.1.3.5). Catalysed by 5'-nucleotidase: lpp2731; 5'/3'-nucleotidase: surE.
4. Adenosine => Inosine. Adenosine + H2O <=> Inosine + Ammonia (R01560, EC 3.5.4.4). Catalysed by adenosine deaminase: lpp0559, add (lpp0631); purine-nucleoside/S-methyl-5'-thioadenosine phosphorylase / adenosine deaminase: lpp1286.
5. Inosine <=> Hypoxanthine. Inosine + Orthophosphate <=> Hypoxanthine + alpha-D-Ribose 1-phosphate (R01863, EC 2.4.2.1). Catalysed by purine-nucleoside phosphorylase: xapA (lpp1389); purine-nucleoside/S-methyl-5'-thioadenosine phosphorylase / adenosine deaminase: lpp1286.
6. Hypoxanthine => Xanthine. Reaction R01768 or R01769. No gene is listed for this step.
7. Xanthine => Urate. Reaction R02103 or R02107. No gene is listed for this step.

Reaction sequence 7 (genes listed for only part of it)
1. GMP => Guanosine. GMP + H2O <=> Guanosine + Orthophosphate (R01227, EC 3.1.3.5). Catalysed by 5'-nucleotidase: lpp2731; 5'/3'-nucleotidase: surE.
2. Guanosine <=> Guanine. Guanosine + Orthophosphate <=> Guanine + alpha-D-Ribose 1-phosphate (R02147, EC 2.4.2.1). Catalysed by purine-nucleoside phosphorylase: xapA; purine-nucleoside/S-methyl-5'-thioadenosine phosphorylase / adenosine deaminase: lpp1286.
3. Guanine => Xanthine. Guanine + H2O <=> Xanthine + Ammonia (R01676, EC 3.5.4.3). Catalysed by guanine deaminase: lpp1966.
4. Xanthine => Urate. Reaction R02103 or R02107. No gene is listed for this step.

Further reactions
- Hypoxanthine => IMP. IMP + Diphosphate <=> Hypoxanthine + 5-Phospho-alpha-D-ribose 1-diphosphate (R01132, EC 2.4.2.8). Catalysed by hypoxanthine phosphoribosyltransferase: ppt (lpp1476).
- dGTP => Deoxyguanosine. dGTP + H2O <=> Deoxyguanosine + Triphosphate (R01856, EC 3.1.5.1). Catalysed by dGTPase: lpp1842.
- dGMP => Deoxyguanosine. dGMP + H2O <=> Deoxyguanosine + Orthophosphate (R01968, EC 3.1.3.5). Catalysed by 5'-nucleotidase: lpp2731; 5'/3'-nucleotidase: surE.
- Deoxyguanosine <=> Guanine. Deoxyguanosine + Orthophosphate <=> Guanine + 2-Deoxy-D-ribose 1-phosphate (R01969, EC 2.4.2.1). Catalysed by purine-nucleoside phosphorylase: xapA.
- Guanine => GMP. GMP + Diphosphate <=> Guanine + 5-Phospho-alpha-D-ribose 1-diphosphate (R01229, EC 2.4.2.8). Catalysed by hypoxanthine phosphoribosyltransferase: ppt.
- dGMP <=> dGDP. ATP + dGMP <=> ADP + dGDP (R02090, EC 2.7.4.8). Catalysed by guanylate kinase: gmk.
- Uracil => UMP. UMP + Diphosphate <=> Uracil + 5-Phospho-alpha-D-ribose 1-diphosphate (R00966, EC 2.4.2.9). Catalysed by uracil phosphoribosyltransferase: upp (lpp2196).
- UMP => Uridine. UMP + H2O <=> Uridine + Orthophosphate (R00963, EC 3.1.3.5). Catalysed by 5'-nucleotidase: lpp2731; 5'/3'-nucleotidase: surE.
- Uridine => UMP. ATP + Uridine <=> ADP + UMP (R00964, EC 2.7.1.48). Catalysed by uridine kinase: lpp0585, lpp1167, udk (lpp1820).
- Uridine => UMP. GTP + Uridine <=> GDP + UMP (R00968, EC 2.7.1.48). Catalysed by uridine kinase: lpp0585, lpp1167, udk.
- Uridine <=> Uracil. Uridine + Orthophosphate <=> Uracil + alpha-D-Ribose 1-phosphate (R01876, EC 2.4.2.3). Catalysed by uridine phosphorylase: lpp1371.
- CMP => Cytidine. CMP + H2O <=> Cytidine + Orthophosphate (R00511, EC 3.1.3.5). Catalysed by 5'-nucleotidase: lpp2731; 5'/3'-nucleotidase: surE.
- Cytidine => CMP. ATP + Cytidine <=> ADP + CMP (R00513, EC 2.7.1.48). Catalysed by uridine kinase: lpp0585, lpp1167, udk.
- CMP <=> CDP. ATP + CMP <=> ADP + CDP (R00512, EC 2.7.4.25). Catalysed by CMP/dCMP kinase: kcy (lpp1375).
- Cytidine => CMP. GTP + Cytidine <=> GDP + CMP (R00517, EC 2.7.1.48). Catalysed by uridine kinase: lpp0585, lpp1167, udk.
- Cytidine => Uridine. Cytidine + H2O <=> Uridine + Ammonia (R01878, EC 3.5.4.5). Catalysed by cytidine deaminase: lpp1390.
- dUMP => dUDP. ATP + dUMP <=> ADP + dUDP (R02098, EC 2.7.4.9). Catalysed by dTMP kinase: tmk.
- dUMP => Deoxyuridine. dUMP + H2O <=> Deoxyuridine + Orthophosphate (R02102, EC 3.1.3.5). Catalysed by 5'-nucleotidase: lpp2731; 5'/3'-nucleotidase: surE.
- Deoxyuridine => dUMP. ATP + Deoxyuridine <=> ADP + dUMP (R02099, EC 2.7.1.21). Catalysed by thymidine kinase: tdk (lpp0690).
- dCMP => Deoxycytidine. dCMP + H2O <=> Deoxycytidine + Orthophosphate (R01664, EC 3.1.3.5). Catalysed by 5'-nucleotidase: lpp2731; 5'/3'-nucleotidase: surE.
- dCMP <=> dCDP. ATP + dCMP <=> ADP + dCDP (R01665, EC 2.7.4.25). Catalysed by CMP/dCMP kinase: kcy.
- Deoxycytidine => Deoxyuridine. Deoxycytidine + H2O <=> Deoxyuridine + Ammonia (R02485, EC 3.5.4.5). Catalysed by cytidine deaminase: lpp1390.
- dCTP => dUTP. dCTP + H2O <=> dUTP + Ammonia (R02325, EC 3.5.4.13). Catalysed by dCTP deaminase: dcd (lpp3027).
- dTMP => Thymidine. dTMP + H2O <=> Thymidine + Orthophosphate (R01569, EC 3.1.3.5). Catalysed by 5'-nucleotidase: lpp2731; 5'/3'-nucleotidase: surE.
- Thymidine => dTMP. ATP + Thymidine <=> ADP + dTMP (R01567, EC 2.7.1.21). Catalysed by thymidine kinase: tdk.
- Thymidine <=> Thymine. Thymidine + Orthophosphate <=> Thymine + 2-Deoxy-D-ribose 1-phosphate (R01570, EC 2.4.2.4). Catalysed by thymidine phosphorylase: lpp2359.
- dTTP => dTMP. dTTP + H2O <=> dTMP + Diphosphate (R11323, EC 3.6.1.-). Catalysed by nucleoside triphosphate pyrophosphatase: lpp2019.
- Adenosine <=> Adenine. Adenosine + Orthophosphate <=> Adenine + alpha-D-Ribose 1-phosphate (R01561, EC 2.4.2.1). Catalysed by purine-nucleoside phosphorylase: xapA; purine-nucleoside/S-methyl-5'-thioadenosine phosphorylase / adenosine deaminase: lpp1286.
- Xanthine => Xanthosine 5'-phosphate. Xanthosine 5'-phosphate + Diphosphate <=> Xanthine + 5-Phospho-alpha-D-ribose 1-diphosphate (R02142, EC 2.4.2.8). Catalysed by hypoxanthine phosphoribosyltransferase: ppt.
- Xanthosine 5'-phosphate => Xanthosine. Xanthosine 5'-phosphate + H2O <=> Xanthosine + Orthophosphate (R02719, EC 3.1.3.5). Catalysed by 5'-nucleotidase: lpp2731; 5'/3'-nucleotidase: surE.
- Xanthosine <=> Xanthine. Xanthosine + Orthophosphate <=> Xanthine + alpha-D-Ribose 1-phosphate (R02297, EC 2.4.2.1). Catalysed by purine-nucleoside phosphorylase: xapA.
- UTP => UMP. UTP + H2O <=> UMP + Diphosphate (R00662, EC 3.6.1.-). Catalysed by nucleoside triphosphate pyrophosphatase: lpp2019.
- CTP => CMP. CTP + H2O <=> CMP + Diphosphate (R00515, EC 3.6.1.-). Catalysed by nucleoside triphosphate pyrophosphatase: lpp2019.
- XTP => Xanthosine 5'-phosphate. XTP + H2O <=> Xanthosine 5'-phosphate + Diphosphate (R02720, EC 3.6.1.66). Catalysed by XTP/dITP diphosphohydrolase: lpp2548.
- dIDP <=> dITP. ATP + dIDP <=> ADP + dITP (R03530, EC 2.7.4.6). Catalysed by nucleoside-diphosphate kinase: ndk.
- dITP => 2'-Deoxyinosine 5'-phosphate. dITP + H2O <=> 2'-Deoxyinosine 5'-phosphate + Diphosphate (R03531, EC 3.6.1.66). Catalysed by XTP/dITP diphosphohydrolase: lpp2548.
- 2'-Deoxyinosine 5'-phosphate => Deoxyinosine. 2'-Deoxyinosine 5'-phosphate + H2O <=> Deoxyinosine + Orthophosphate (R12958, EC 3.1.3.5). Catalysed by 5'-nucleotidase: lpp2731; 5'/3'-nucleotidase: surE.
- Deoxyinosine <=> Hypoxanthine. Deoxyinosine + Orthophosphate <=> Hypoxanthine + 2-Deoxy-D-ribose 1-phosphate (R02748, EC 2.4.2.1). Catalysed by purine-nucleoside phosphorylase: xapA.
- IDP <=> ITP. ATP + IDP <=> ADP + ITP (R00722, EC 2.7.4.6). Catalysed by nucleoside-diphosphate kinase: ndk.
- dAMP <=> dADP. ATP + dAMP <=> ADP + dADP (R01547, EC 2.7.4.3). Catalysed by adenylate kinase: adk.
- dAMP => Deoxyadenosine. dAMP + H2O <=> Deoxyadenosine + Orthophosphate (R02088, EC 3.1.3.5). Catalysed by 5'-nucleotidase: lpp2731; 5'/3'-nucleotidase: surE.
- Deoxyadenosine => Deoxyinosine. Deoxyadenosine + H2O <=> Deoxyinosine + Ammonia (R02556, EC 3.5.4.4). Catalysed by adenosine deaminase: lpp0559, add.
- Deoxyadenosine <=> Adenine. Deoxyadenosine + Orthophosphate <=> Adenine + 2-Deoxy-D-ribose 1-phosphate (R02557, EC 2.4.2.1). Catalysed by purine-nucleoside phosphorylase: xapA.

Name of this pathway: Nucleotide metabolism - Legionella pneumophila Paris (serogroup 1)
KEGG pathway lpp01232
Class: Pathway map

Modules complete in this genome
- Adenine ribonucleotide biosynthesis, IMP => ADP,ATP (M00049)
- Guanine ribonucleotide biosynthesis, IMP => GDP,GTP (M00050)
- Pyrimidine ribonucleotide biosynthesis, UMP => UDP/UTP,CDP/CTP (M00052)
- Deoxyribonucleotide biosynthesis, ADP/GDP/CDP/UDP => dATP/dGTP/dCTP/dUTP (M00053)
- Pyrimidine deoxyribonucleotide biosynthesis, UDP => dTTP (M00938)
